# Styrene degradation - Aeromonas hydrophila subsp. hydrophila AL09-71
KEGG pathway ahr00643
Organism: Aeromonas hydrophila subsp. hydrophila AL09-71 (Prokaryotes > Bacteria > other Gammaproteobacteria > Aeromonas)
The steps and any description are KEGG's general ones. This genome's genes are matched to them by orthology.
Class: Metabolism > Xenobiotics biodegradation and metabolism

## Reactions
- Homogentisate => 4-Maleylacetoacetate. Homogentisate + Oxygen <=> 4-Maleylacetoacetate (R02519, EC 1.13.11.5). Catalysed by homogentisate 1,2-dioxygenase: V428_14605.
- 4-Maleylacetoacetate <=> 4-Fumarylacetoacetate (R03181, EC 5.2.1.2). Catalysed by maleylacetoacetate isomerase: V428_14595.
- 4-Fumarylacetoacetate => Fumarate + Acetoacetate. Acetoacetate + Fumarate <=> 4-Fumarylacetoacetate + H2O (R01364, EC 3.7.1.2). Catalysed by fumarylacetoacetate (FAA) hydrolase: V428_14600.
- Acrylamide => Acrylic acid. Acrylic acid + Ammonia <=> Acrylamide + H2O (R05551, EC 3.5.1.4). Catalysed by amidase: V428_03940.
- 2-Phenylacetamide => Phenylacetic acid. 2-Phenylacetamide + H2O <=> Phenylacetic acid + Ammonia (R02540, EC 3.5.1.4). Catalysed by amidase: V428_03940.
